Cardiolipin Biosynthesis CL(10:0/18:0/i-19:0/20:0) (SMP0178703)

Organism: Homo sapiens
Category: Metabolite Pathway / Metabolic

Description:
Cardiolipin (CL) is an important component of the inner mitochondrial membrane where it constitutes about 20% of the total lipid composition. It is essential for the optimal function of numerous enzymes that are involved in mitochondrial energy metabolism (Wikipedia). Cardiolipin biosynthesis occurs mainly in the mitochondria, but there also exists an alternative synthesis route for CDP-diacylglycerol that takes place in the endoplasmic reticulum. This second route may supplement this pathway. All membrane-localized enzymes are coloured dark green in the image. First, dihydroxyacetone phosphate (or glycerone phosphate) from glycolysis is used by the cytosolic enzyme glycerol-3-phosphate dehydrogenase [NAD(+)] to synthesize sn-glycerol 3-phosphate. Second, the mitochondrial outer membrane enzyme glycerol-3-phosphate acyltransferase esterifies an acyl-group to the sn-1 position of sn-glycerol 3-phosphate to form 1-acyl-sn-glycerol 3-phosphate (lysophosphatidic acid or LPA). Third, the enzyme 1-acyl-sn-glycerol-3-phosphate acyltransferase converts LPA into phosphatidic acid (PA or 1,2-diacyl-sn-glycerol 3-phosphate) by esterifying an acyl-group to the sn-2 position of the glycerol backbone. PA is then transferred to the inner mitochondrial membrane to continue cardiolipin synthesis. Fourth, magnesium-dependent phosphatidate cytidylyltransferase catalyzes the conversion of PA into CDP-diacylglycerol. Fifth, CDP-diacylglycerol--glycerol-3-phosphate 3-phosphatidyltransferase synthesizes phosphatidylglycerophosphate (PGP). Sixth, phosphatidylglycerophosphatase and protein-tyrosine phosphatase dephosphorylates PGP to form phosphatidylglycerol (PG). Last, cardiolipin synthase catalyzes the synthesis of cardiolipin by transferring a phosphatidyl group from a second CDP-diacylglycerol to PG. It requires a divalent metal cation cofactor.

Reactions among these elements:
1. Dihydroxyacetone phosphate + NADH => Glycerol 3-phosphate + NAD; enzyme: Glycerol-3-phosphate dehydrogenase [NAD(+)], cytoplasmic (GPD1)
2. Decanoyl-CoA + Glycerol 3-phosphate => Coenzyme A + LysoPA(10:0/0:0); enzyme: Glycerol-3-phosphate acyltransferase (GPAM), glycerol-3-phosphate acyltransferase
3. LysoPA(10:0/0:0) + Stearoyl-CoA => Coenzyme A + PA(10:0/18:0); enzyme: 1-Acyl-sn-glycerol-3-phosphate acyltransferase epsilon

Proteins:
Glycerol-3-phosphate dehydrogenase [NAD(+)], cytoplasmic (GPD1, P21695); 1-Acyl-sn-glycerol-3-phosphate acyltransferase epsilon (AGPAT5, Q9NUQ2); Phosphatidate cytidylyltransferase 2 (CDS2, O95674); CDP-diacylglycerol--glycerol-3-phosphate 3-phosphatidyltransferase, mitochondrial (PGS1, Q32NB8); Phosphatidylglycerophosphatase and protein-tyrosine phosphatase 1 (PTPMT1, Q8WUK0); Glycerol-3-phosphate acyltransferase

Genes in the diagram:
GPAM

Metabolites:
CDP-DG(10:0/18:0); Coenzyme A; Cytidine monophosphate; Cytidine triphosphate; Decanoyl-CoA; Dihydroxyacetone phosphate; Glycerol 3-phosphate; Hydrogen Ion; LysoPA(10:0/0:0); NAD; NADH; PA(10:0/18:0); PG(16:0/16:0); PGP(10:0/18:0); Phosphate; Pyrophosphate; Stearoyl-CoA; Water

References:
PMID 16678169, PMID 21173190, PMID 22409430, PMID 18238778, PMID 24549054, PMID 7772607, PMID 14702039, PMID 17974005